ecModel_batch (SysBioChalmers/EnzymeConstrained_humanModels): Isolated (part 7 of 7)
Organism: Homo sapiens
1442 reactions and 1059 genes.

reaction | equation | compartment | EC | gene rule | PMID
HMR_9577No309: (No309) | pmet_HMR_9577 [cytosol] + 1.7361 prot_P57078 [extracellular] => ADP [cytosol] + phosphoprotein [cytosol] | several | - | RIPK4 | -
HMR_9577No310: (No310) | pmet_HMR_9577 [cytosol] + 1.7361 prot_Q9UHD2 [extracellular] => ADP [cytosol] + phosphoprotein [cytosol] | several | - | TBK1 | -
HMR_9577No311: (No311) | pmet_HMR_9577 [cytosol] + 1.7361 prot_O96017 [extracellular] => ADP [cytosol] + phosphoprotein [cytosol] | several | - | CHEK2 | -
HMR_9577No312: (No312) | pmet_HMR_9577 [cytosol] + 1.7361 prot_P51817 [extracellular] => ADP [cytosol] + phosphoprotein [cytosol] | several | - | PRKX | -
HMR_9577No313: (No313) | pmet_HMR_9577 [cytosol] + 1.7361 prot_P51617 [extracellular] => ADP [cytosol] + phosphoprotein [cytosol] | several | - | IRAK1 | -
HMR_9577No314: (No314) | pmet_HMR_9577 [cytosol] + 2.8058e-05 prot_Q15139 [extracellular] => ADP [cytosol] + phosphoprotein [cytosol] | several | - | PRKD1 | -
HMR_9577No315: (No315) | 1.7361 prot_Q9UPE1 [extracellular] + pmet_HMR_9577 [cytosol] => ADP [cytosol] + phosphoprotein [cytosol] | several | - | SRPK3 | -
HMR_9577No316: (No316) | pmet_HMR_9577 [cytosol] + 0.00099206 prot_Q15131 [extracellular] => ADP [cytosol] + phosphoprotein [cytosol] | several | - | CDK10 | -
HMR_9577No317: (No317) | pmet_HMR_9577 [cytosol] + 0.00028345 prot_Q15759 [extracellular] => ADP [cytosol] + phosphoprotein [cytosol] | several | - | MAPK11 | -
HMR_9577No318: (No318) | pmet_HMR_9577 [cytosol] + 0.0035613 prot_Q13976 [extracellular] => ADP [cytosol] + phosphoprotein [cytosol] | several | - | PRKG1 | -
HMR_9577No319: (No319) | pmet_HMR_9577 [cytosol] + 1.7361 prot_P11274 [extracellular] => ADP [cytosol] + phosphoprotein [cytosol] | several | - | BCR | -
HMR_9577No320: (No320) | pmet_HMR_9577 [cytosol] + 0.00028345 prot_P53778 [extracellular] => ADP [cytosol] + phosphoprotein [cytosol] | several | - | MAPK12 | -
HMR_9577No321: (No321) | pmet_HMR_9577 [cytosol] + 2.1368e-06 prot_P31321 [extracellular] => ADP [cytosol] + phosphoprotein [cytosol] | several | - | PRKAR1B | -
HMR_9577No322: (No322) | pmet_HMR_9577 [cytosol] + 1.7361 prot_Q52WX2 [extracellular] => ADP [cytosol] + phosphoprotein [cytosol] | several | - | SBK1 | -
HMR_9577No323: (No323) | pmet_HMR_9577 [cytosol] + 1.7361 prot_Q5S007 [extracellular] => ADP [cytosol] + phosphoprotein [cytosol] | several | - | LRRK2 | -
HMR_9577No324: (No324) | pmet_HMR_9577 [cytosol] + 1.7361 prot_Q9BXU1 [extracellular] => ADP [cytosol] + phosphoprotein [cytosol] | several | - | STK31 | -
HMR_9577No325: (No325) | pmet_HMR_9577 [cytosol] + 1.7361 prot_Q99570 [extracellular] => ADP [cytosol] + phosphoprotein [cytosol] | several | - | PIK3R4 | -
HMR_9577No326: (No326) | pmet_HMR_9577 [cytosol] + 1.7361 prot_Q9BYP7 [extracellular] => ADP [cytosol] + phosphoprotein [cytosol] | several | - | WNK3 | -
HMR_9577No327: (No327) | pmet_HMR_9577 [cytosol] + 1.7361 prot_P53355 [extracellular] => ADP [cytosol] + phosphoprotein [cytosol] | several | - | DAPK1 | -
HMR_9577No328: (No328) | pmet_HMR_9577 [cytosol] + 1.7361 prot_Q6P3R8 [extracellular] => ADP [cytosol] + phosphoprotein [cytosol] | several | - | NEK5 | -
HMR_9577No329: (No329) | pmet_HMR_9577 [cytosol] + 0.0010684 prot_Q99683 [extracellular] => ADP [cytosol] + phosphoprotein [cytosol] | several | - | MAP3K5 | -
HMR_9577No330: (No330) | pmet_HMR_9577 [cytosol] + 1.7361 prot_Q9NWZ3 [extracellular] => ADP [cytosol] + phosphoprotein [cytosol] | several | - | IRAK4 | -
HMR_9577No331: (No331) | pmet_HMR_9577 [cytosol] + 1.7361 prot_Q86V86 [extracellular] => ADP [cytosol] + phosphoprotein [cytosol] | several | - | PIM3 | -
HMR_9577No332: (No332) | pmet_HMR_9577 [cytosol] + 1.7361 prot_Q9UKI8 [extracellular] => ADP [cytosol] + phosphoprotein [cytosol] | several | - | TLK1 | -
HMR_9577No333: (No333) | pmet_HMR_9577 [cytosol] + 1.7361 prot_Q9UEW8 [extracellular] => ADP [cytosol] + phosphoprotein [cytosol] | several | - | STK39 | -
HMR_9577No334: (No334) | pmet_HMR_9577 [cytosol] + 1.7361 prot_Q9Y5S2 [extracellular] => ADP [cytosol] + phosphoprotein [cytosol] | several | - | CDC42BPB | -
HMR_9577No335: (No335) | pmet_HMR_9577 [cytosol] + 0.0010684 prot_Q99759 [extracellular] => ADP [cytosol] + phosphoprotein [cytosol] | several | - | MAP3K3 | -
HMR_9577No336: (No336) | pmet_HMR_9577 [cytosol] + 2.8058e-05 prot_Q13873 [extracellular] => ADP [cytosol] + phosphoprotein [cytosol] | several | - | BMPR2 | -
HMR_9577No337: (No337) | pmet_HMR_9577 [cytosol] + 1.7361 prot_P49842 [extracellular] => ADP [cytosol] + phosphoprotein [cytosol] | several | - | WHR1 | -
HMR_9577No338: (No338) | pmet_HMR_9577 [cytosol] + 2.1368e-06 prot_P67870 [extracellular] => ADP [cytosol] + phosphoprotein [cytosol] | several | - | CSNK2B | -
HMR_9577No339: (No339) | pmet_HMR_9577 [cytosol] + 0.00099206 prot_Q5MAI5 [extracellular] => ADP [cytosol] + phosphoprotein [cytosol] | several | - | CDKL4 | -
HMR_9577No340: (No340) | pmet_HMR_9577 [cytosol] + 1.7361 prot_Q96PF2 [extracellular] => ADP [cytosol] + phosphoprotein [cytosol] | several | - | TSSK2 | -
HMR_9577No341: (No341) | pmet_HMR_9577 [cytosol] + 1.7361 prot_Q9Y2H1 [extracellular] => ADP [cytosol] + phosphoprotein [cytosol] | several | - | - | -
HMR_9577No342: (No342) | pmet_HMR_9577 [cytosol] + 1.7361 prot_Q9BXA7 [extracellular] => ADP [cytosol] + phosphoprotein [cytosol] | several | - | STK38L | -
HMR_9577No343: (No343) | pmet_HMR_9577 [cytosol] + 1.7361 prot_P49674 [extracellular] => ADP [cytosol] + phosphoprotein [cytosol] | several | - | TSSK1B | -
HMR_9577No344: (No344) | pmet_HMR_9577 [cytosol] + 5.0505e-06 prot_P0C1S8 [extracellular] => ADP [cytosol] + phosphoprotein [cytosol] | several | - | CSNK1E | -
HMR_9577No345: (No345) | pmet_HMR_9577 [cytosol] + 0.00099206 prot_P21127 [extracellular] => ADP [cytosol] + phosphoprotein [cytosol] | several | - | WEE2 | -
HMR_9577No346: (No346) | pmet_HMR_9577 [cytosol] + 0.00099206 prot_Q00526 [extracellular] => ADP [cytosol] + phosphoprotein [cytosol] | several | - | - | -
HMR_9577No347: (No347) | pmet_HMR_9577 [cytosol] + 1.7361 prot_P78527 [extracellular] => ADP [cytosol] + phosphoprotein [cytosol] | several | - | - | -
HMR_9577No348: (No348) | pmet_HMR_9577 [cytosol] + 2.8058e-05 prot_Q14164 [extracellular] => ADP [cytosol] + phosphoprotein [cytosol] | several | - | - | -
HMR_9578No51: (No51) | 1.0767e-06 prot_Q9BVJ7 [extracellular] + pmet_HMR_9578 [cytosol] => [protein] [cytosol] + Pi [cytosol] | several | - | DUSP23 | -
HMR_9578No52: (No52) | pmet_HMR_9578 [cytosol] + 1.634e-06 prot_Q9NP77 [extracellular] => [protein] [cytosol] + Pi [cytosol] | several | - | SSU72 | -
HMR_9578No53: (No53) | 1.0767e-06 prot_Q8WTR2 [extracellular] + pmet_HMR_9578 [cytosol] => [protein] [cytosol] + Pi [cytosol] | several | - | DUSP19 | -
HMR_9578No54: (No54) | pmet_HMR_9578 [cytosol] + 1.634e-06 prot_Q8N3J5 [extracellular] => [protein] [cytosol] + Pi [cytosol] | several | - | PPM1K | -
HMR_9578No55: (No55) | 1.0767e-06 prot_Q16829 [extracellular] + pmet_HMR_9578 [cytosol] => [protein] [cytosol] + Pi [cytosol] | several | - | DUSP7 | -
HMR_9578No56: (No56) | pmet_HMR_9578 [cytosol] + 1.634e-06 prot_Q96MI6 [extracellular] => [protein] [cytosol] + Pi [cytosol] | several | - | PPM1M | -
HMR_9578No57: (No57) | pmet_HMR_9578 [cytosol] + 1.634e-06 prot_Q8WVY7 [extracellular] => [protein] [cytosol] + Pi [cytosol] | several | - | UBLCP1 | -
HMR_9578No58: (No58) | 1.0767e-06 prot_Q8NEJ0 [extracellular] + pmet_HMR_9578 [cytosol] => [protein] [cytosol] + Pi [cytosol] | several | - | DUSP18 | -
HMR_9578No59: (No59) | pmet_HMR_9578 [cytosol] + 2.8607e-07 prot_Q9Y5P8 [extracellular] => [protein] [cytosol] + Pi [cytosol] | several | - | ENSG00000167393 | -
HMR_9578No60: (No60) | pmet_HMR_9578 [cytosol] + 1.634e-06 prot_O15297 [extracellular] => [protein] [cytosol] + Pi [cytosol] | several | - | PPM1D | -
HMR_9578No61: (No61) | pmet_HMR_9578 [cytosol] + 1.634e-06 prot_P62136 [extracellular] => [protein] [cytosol] + Pi [cytosol] | several | - | PPP1CA | -
HMR_9578No62: (No62) | 1.0767e-06 prot_Q8TE77 [extracellular] + pmet_HMR_9578 [cytosol] => [protein] [cytosol] + Pi [cytosol] | several | - | SSH3 | -
HMR_9578No63: (No63) | pmet_HMR_9578 [cytosol] + 1.634e-06 prot_Q8WY54 [extracellular] => [protein] [cytosol] + Pi [cytosol] | several | - | PPM1E | -
HMR_9578No64: (No64) | pmet_HMR_9578 [cytosol] + 1.634e-06 prot_O14595 [extracellular] => [protein] [cytosol] + Pi [cytosol] | several | - | CTDSP2 | -
HMR_9578No65: (No65) | pmet_HMR_9578 [cytosol] + 2.8607e-07 prot_P41236 [extracellular] => [protein] [cytosol] + Pi [cytosol] | several | - | PPP1R2 | -
HMR_9578No66: (No66) | 1.0767e-06 prot_Q13202 [extracellular] + pmet_HMR_9578 [cytosol] => [protein] [cytosol] + Pi [cytosol] | several | - | DUSP8 | -
HMR_9578No67: (No67) | pmet_HMR_9578 [cytosol] + 1.634e-06 prot_P36873 [extracellular] => [protein] [cytosol] + Pi [cytosol] | several | - | PPP1CC | -
HMR_9578No68: (No68) | pmet_HMR_9578 [cytosol] + 2.8607e-07 prot_Q96LZ3 [extracellular] => [protein] [cytosol] + Pi [cytosol] | several | - | PPP3R2 | -
HMR_9578No69: (No69) | 1.0767e-06 prot_Q4G0W2 [extracellular] + pmet_HMR_9578 [cytosol] => [protein] [cytosol] + Pi [cytosol] | several | - | DUSP28 | -
HMR_9578No70: (No70) | 1.0767e-06 prot_Q68J44 [extracellular] + pmet_HMR_9578 [cytosol] => [protein] [cytosol] + Pi [cytosol] | several | - | DUSP29 | -
HMR_9578No71: (No71) | 1.0767e-06 prot_Q9H596 [extracellular] + pmet_HMR_9578 [cytosol] => [protein] [cytosol] + Pi [cytosol] | several | - | DUSP21 | -
HMR_9578No72: (No72) | 2.8607e-07 prot_Q5VZP5 [extracellular] + pmet_HMR_9578 [cytosol] => [protein] [cytosol] + Pi [cytosol] | several | - | STYXL2 | -
HMR_9578No73: (No73) | pmet_HMR_9578 [cytosol] + 1.634e-06 prot_P62140 [extracellular] => [protein] [cytosol] + Pi [cytosol] | several | - | PPP1CB | -
HMR_9578No74: (No74) | pmet_HMR_9578 [cytosol] + 1.634e-06 prot_Q96HS1 [extracellular] => [protein] [cytosol] + Pi [cytosol] | several | - | PGAM5 | -
HMR_9579No51: (No51) | 1.7361 prot_Q96BR1 [extracellular] + pmet_HMR_9579 [cytosol] => ADP [cytosol] + O-phosphoprotamine [cytosol] | several | - | SGK3 | -
HMR_9579No52: (No52) | 5.0505e-06 prot_O43353 [extracellular] + pmet_HMR_9579 [cytosol] => ADP [cytosol] + O-phosphoprotamine [cytosol] | several | - | RIPK2 | -
HMR_9579No53: (No53) | 1.7361 prot_Q92918 [extracellular] + pmet_HMR_9579 [cytosol] => ADP [cytosol] + O-phosphoprotamine [cytosol] | several | - | MAP4K1 | -
HMR_9579No54: (No54) | 1.7361 prot_Q09013 [extracellular] + pmet_HMR_9579 [cytosol] => ADP [cytosol] + O-phosphoprotamine [cytosol] | several | - | DMPK | -
HMR_9579No55: (No55) | 2.1368e-06 prot_Q8IV63 [extracellular] + pmet_HMR_9579 [cytosol] => ADP [cytosol] + O-phosphoprotamine [cytosol] | several | - | VRK3 | -
HMR_9579No56: (No56) | 1.7361 prot_Q9UQB9 [extracellular] + pmet_HMR_9579 [cytosol] => ADP [cytosol] + O-phosphoprotamine [cytosol] | several | - | AURKC | -
HMR_9579No57: (No57) | 1.7361 prot_P31751 [extracellular] + pmet_HMR_9579 [cytosol] => ADP [cytosol] + O-phosphoprotamine [cytosol] | several | - | AKT2 | -
HMR_9579No58: (No58) | 1.7361 prot_Q9Y2H9 [extracellular] + pmet_HMR_9579 [cytosol] => ADP [cytosol] + O-phosphoprotamine [cytosol] | several | - | MAST1 | -
HMR_9579No59: (No59) | 1.7361 prot_P53667 [extracellular] + pmet_HMR_9579 [cytosol] => ADP [cytosol] + O-phosphoprotamine [cytosol] | several | - | LIMK1 | -
HMR_9579No60: (No60) | 1.7361 prot_P23443 [extracellular] + pmet_HMR_9579 [cytosol] => ADP [cytosol] + O-phosphoprotamine [cytosol] | several | - | RPS6KB1 | -
HMR_9579No61: (No61) | 2.1368e-06 prot_P10644 [extracellular] + pmet_HMR_9579 [cytosol] => ADP [cytosol] + O-phosphoprotamine [cytosol] | several | - | PRKAR1A | -
HMR_9579No62: (No62) | 1.7361 prot_Q9H422 [extracellular] + pmet_HMR_9579 [cytosol] => ADP [cytosol] + O-phosphoprotamine [cytosol] | several | - | HIPK3 | -
HMR_9579No63: (No63) | 1.7361 prot_Q15208 [extracellular] + pmet_HMR_9579 [cytosol] => ADP [cytosol] + O-phosphoprotamine [cytosol] | several | - | STK38 | -
HMR_9579No64: (No64) | 1.7361 prot_Q13523 [extracellular] + pmet_HMR_9579 [cytosol] => ADP [cytosol] + O-phosphoprotamine [cytosol] | several | - | PRP4K | -
HMR_9579No65: (No65) | 1.7361 prot_P48729 [extracellular] + pmet_HMR_9579 [cytosol] => ADP [cytosol] + O-phosphoprotamine [cytosol] | several | - | CSNK1A1 | -
HMR_9579No66: (No66) | 2.1368e-06 prot_P13861 [extracellular] + pmet_HMR_9579 [cytosol] => ADP [cytosol] + O-phosphoprotamine [cytosol] | several | - | PRKAR2A | -
HMR_9579No67: (No67) | 1.7361 prot_Q8NG66 [extracellular] + pmet_HMR_9579 [cytosol] => ADP [cytosol] + O-phosphoprotamine [cytosol] | several | - | NEK11 | -
HMR_9579No68: (No68) | 1.7361 prot_Q16644 [extracellular] + pmet_HMR_9579 [cytosol] => ADP [cytosol] + O-phosphoprotamine [cytosol] | several | - | MAPKAPK3 | -
HMR_9579No69: (No69) | 1.7361 prot_P51957 [extracellular] + pmet_HMR_9579 [cytosol] => ADP [cytosol] + O-phosphoprotamine [cytosol] | several | - | NEK4 | -
HMR_9579No70: (No70) | 5.0505e-06 prot_O75716 [extracellular] + pmet_HMR_9579 [cytosol] => ADP [cytosol] + O-phosphoprotamine [cytosol] | several | - | STK16 | -
HMR_9579No71: (No71) | 1.7361 prot_Q96RG2 [extracellular] + pmet_HMR_9579 [cytosol] => ADP [cytosol] + O-phosphoprotamine [cytosol] | several | - | PASK | -
HMR_9579No72: (No72) | 1.7361 prot_Q2M2I8 [extracellular] + pmet_HMR_9579 [cytosol] => ADP [cytosol] + O-phosphoprotamine [cytosol] | several | - | AAK1 | -
HMR_9579No73: (No73) | 1.7361 prot_Q9P0L2 [extracellular] + pmet_HMR_9579 [cytosol] => ADP [cytosol] + O-phosphoprotamine [cytosol] | several | - | MARK1 | -
HMR_9579No74: (No74) | 1.7361 prot_Q9Y243 [extracellular] + pmet_HMR_9579 [cytosol] => ADP [cytosol] + O-phosphoprotamine [cytosol] | several | - | AKT3 | -
HMR_9579No75: (No75) | 1.7361 prot_P51955 [extracellular] + pmet_HMR_9579 [cytosol] => ADP [cytosol] + O-phosphoprotamine [cytosol] | several | - | NEK2 | -
HMR_9579No76: (No76) | 1.7361 prot_Q15418 [extracellular] + pmet_HMR_9579 [cytosol] => ADP [cytosol] + O-phosphoprotamine [cytosol] | several | - | RPS6KA1 | -
HMR_9579No77: (No77) | 1.7361 prot_O00141 [extracellular] + pmet_HMR_9579 [cytosol] => ADP [cytosol] + O-phosphoprotamine [cytosol] | several | - | SGK1 | -
HMR_9579No78: (No78) | 1.7361 prot_Q9HC98 [extracellular] + pmet_HMR_9579 [cytosol] => ADP [cytosol] + O-phosphoprotamine [cytosol] | several | - | NEK6 | -
HMR_9579No79: (No79) | 1.7361 prot_Q8TD19 [extracellular] + pmet_HMR_9579 [cytosol] => ADP [cytosol] + O-phosphoprotamine [cytosol] | several | - | NEK9 | -
HMR_9579No80: (No80) | 1.7361 prot_Q96GX5 [extracellular] + pmet_HMR_9579 [cytosol] => ADP [cytosol] + O-phosphoprotamine [cytosol] | several | - | MASTL | -
HMR_9579No81: (No81) | 1.7361 prot_O14578 [extracellular] + pmet_HMR_9579 [cytosol] => ADP [cytosol] + O-phosphoprotamine [cytosol] | several | - | CIT | -
HMR_9579No82: (No82) | 1.7361 prot_Q9BRS2 [extracellular] + pmet_HMR_9579 [cytosol] => ADP [cytosol] + O-phosphoprotamine [cytosol] | several | - | RIOK1 | -
HMR_9579No83: (No83) | 2.1368e-06 prot_P35269 [extracellular] + pmet_HMR_9579 [cytosol] => ADP [cytosol] + O-phosphoprotamine [cytosol] | several | - | GTF2F1 | -
HMR_9579No84: (No84) | 1.7361 prot_Q8TDR2 [extracellular] + pmet_HMR_9579 [cytosol] => ADP [cytosol] + O-phosphoprotamine [cytosol] | several | - | STK35 | -
HMR_9579No85: (No85) | 1.7361 prot_Q96J92 [extracellular] + pmet_HMR_9579 [cytosol] => ADP [cytosol] + O-phosphoprotamine [cytosol] | several | - | WNK4 | -
HMR_9579No86: (No86) | 1.7361 prot_Q99640 [extracellular] + pmet_HMR_9579 [cytosol] => ADP [cytosol] + O-phosphoprotamine [cytosol] | several | - | PKMYT1 | -
HMR_9579No87: (No87) | 1.7361 prot_Q9P2K8 [extracellular] + pmet_HMR_9579 [cytosol] => ADP [cytosol] + O-phosphoprotamine [cytosol] | several | - | EIF2AK4 | -
HMR_9579No88: (No88) | 1.7361 prot_Q9Y572 [extracellular] + pmet_HMR_9579 [cytosol] => ADP [cytosol] + O-phosphoprotamine [cytosol] | several | - | RIPK3 | -
HMR_9579No89: (No89) | 2.1368e-06 prot_P14314 [extracellular] + pmet_HMR_9579 [cytosol] => ADP [cytosol] + O-phosphoprotamine [cytosol] | several | - | PRKCSH | -
HMR_9579No90: (No90) | 1.7361 prot_Q9BYT3 [extracellular] + pmet_HMR_9579 [cytosol] => ADP [cytosol] + O-phosphoprotamine [cytosol] | several | - | STK33 | -
HMR_9579No91: (No91) | 1.7361 prot_O96013 [extracellular] + pmet_HMR_9579 [cytosol] => ADP [cytosol] + O-phosphoprotamine [cytosol] | several | - | PAK4 | -
HMR_9579No92: (No92) | 1.7361 prot_O95835 [extracellular] + pmet_HMR_9579 [cytosol] => ADP [cytosol] + O-phosphoprotamine [cytosol] | several | - | LATS1 | -
HMR_9579No93: (No93) | 5.291e-05 prot_Q6XUX3 [extracellular] + pmet_HMR_9579 [cytosol] => ADP [cytosol] + O-phosphoprotamine [cytosol] | several | - | DSTYK | -
HMR_9579No94: (No94) | 1.7361 prot_O15075 [extracellular] + pmet_HMR_9579 [cytosol] => ADP [cytosol] + O-phosphoprotamine [cytosol] | several | - | DCLK1 | -
HMR_9579No95: (No95) | 1.7361 prot_P78368 [extracellular] + pmet_HMR_9579 [cytosol] => ADP [cytosol] + O-phosphoprotamine [cytosol] | several | - | CSNK1G2 | -
HMR_9579No96: (No96) | 2.1368e-06 prot_O43187 [extracellular] + pmet_HMR_9579 [cytosol] => ADP [cytosol] + O-phosphoprotamine [cytosol] | several | - | IRAK2 | -
HMR_9579No97: (No97) | 1.7361 prot_O75116 [extracellular] + pmet_HMR_9579 [cytosol] => ADP [cytosol] + O-phosphoprotamine [cytosol] | several | - | ROCK2 | -
HMR_9579No98: (No98) | 1.7361 prot_Q76MJ5 [extracellular] + pmet_HMR_9579 [cytosol] => ADP [cytosol] + O-phosphoprotamine [cytosol] | several | - | ERN2 | -
HMR_9579No99: (No99) | 1.7361 prot_Q9P289 [extracellular] + pmet_HMR_9579 [cytosol] => ADP [cytosol] + O-phosphoprotamine [cytosol] | several | - | STK26 | -
HMR_9579No100: (No100) | 1.7361 prot_Q9H2K8 [extracellular] + pmet_HMR_9579 [cytosol] => ADP [cytosol] + O-phosphoprotamine [cytosol] | several | - | TAOK3 | -
HMR_9579No101: (No101) | 1.7361 prot_P78362 [extracellular] + pmet_HMR_9579 [cytosol] => ADP [cytosol] + O-phosphoprotamine [cytosol] | several | - | SRPK2 | -
HMR_9579No102: (No102) | 1.7361 prot_P51956 [extracellular] + pmet_HMR_9579 [cytosol] => ADP [cytosol] + O-phosphoprotamine [cytosol] | several | - | NEK3 | -
HMR_9579No103: (No103) | 1.7361 prot_Q96S38 [extracellular] + pmet_HMR_9579 [cytosol] => ADP [cytosol] + O-phosphoprotamine [cytosol] | several | - | RPS6KC1 | -
HMR_9579No104: (No104) | 2.1368e-06 prot_O43172 [extracellular] + pmet_HMR_9579 [cytosol] => ADP [cytosol] + O-phosphoprotamine [cytosol] | several | - | PRPF4 | -
HMR_9579No105: (No105) | 1.7361 prot_P11309 [extracellular] + pmet_HMR_9579 [cytosol] => ADP [cytosol] + O-phosphoprotamine [cytosol] | several | - | PIM1 | -
HMR_9579No106: (No106) | 1.7361 prot_Q13546 [extracellular] + pmet_HMR_9579 [cytosol] => ADP [cytosol] + O-phosphoprotamine [cytosol] | several | - | RIPK1 | -
HMR_9579No107: (No107) | 1.7361 prot_Q96PY6 [extracellular] + pmet_HMR_9579 [cytosol] => ADP [cytosol] + O-phosphoprotamine [cytosol] | several | - | NEK1 | -
HMR_9579No108: (No108) | 1.7361 prot_Q9NQU5 [extracellular] + pmet_HMR_9579 [cytosol] => ADP [cytosol] + O-phosphoprotamine [cytosol] | several | - | ENSG00000137843 | -
HMR_9579No109: (No109) | 1.7361 prot_Q9NSY1 [extracellular] + pmet_HMR_9579 [cytosol] => ADP [cytosol] + O-phosphoprotamine [cytosol] | several | - | BMP2K | -
HMR_9579No110: (No110) | 1.7361 prot_Q6SA08 [extracellular] + pmet_HMR_9579 [cytosol] => ADP [cytosol] + O-phosphoprotamine [cytosol] | several | - | TSSK4 | -
HMR_9579No111: (No111) | 1.7361 prot_Q6PHR2 [extracellular] + pmet_HMR_9579 [cytosol] => ADP [cytosol] + O-phosphoprotamine [cytosol] | several | - | ULK3 | -
HMR_9579No112: (No112) | 1.7361 prot_O15530 [extracellular] + pmet_HMR_9579 [cytosol] => ADP [cytosol] + O-phosphoprotamine [cytosol] | several | - | PDPK1 | -
HMR_9579No113: (No113) | 1.7361 prot_Q8N4C8 [extracellular] + pmet_HMR_9579 [cytosol] => ADP [cytosol] + O-phosphoprotamine [cytosol] | several | - | MINK1 | -
HMR_9579No114: (No114) | 1.7361 prot_P48730 [extracellular] + pmet_HMR_9579 [cytosol] => ADP [cytosol] + O-phosphoprotamine [cytosol] | several | - | CSNK1D | -
HMR_9579No115: (No115) | 1.7361 prot_P57058 [extracellular] + pmet_HMR_9579 [cytosol] => ADP [cytosol] + O-phosphoprotamine [cytosol] | several | - | HUNK | -
HMR_9579No116: (No116) | 1.7361 prot_P31749 [extracellular] + pmet_HMR_9579 [cytosol] => ADP [cytosol] + O-phosphoprotamine [cytosol] | several | - | AKT1 | -
HMR_9579No117: (No117) | 0.0010684 prot_Q5TCX8 [extracellular] + pmet_HMR_9579 [cytosol] => ADP [cytosol] + O-phosphoprotamine [cytosol] | several | - | MAP3K21 | -
HMR_9579No118: (No118) | 1.7361 prot_Q5VT25 [extracellular] + pmet_HMR_9579 [cytosol] => ADP [cytosol] + O-phosphoprotamine [cytosol] | several | - | CDC42BPA | -
HMR_9579No119: (No119) | 1.7361 prot_Q86YV6 [extracellular] + pmet_HMR_9579 [cytosol] => ADP [cytosol] + O-phosphoprotamine [cytosol] | several | - | MYLK4 | -
HMR_9579No120: (No120) | 1.7361 prot_Q86UE8 [extracellular] + pmet_HMR_9579 [cytosol] => ADP [cytosol] + O-phosphoprotamine [cytosol] | several | - | TLK2 | -
HMR_9579No121: (No121) | 1.7361 prot_O14936 [extracellular] + pmet_HMR_9579 [cytosol] => ADP [cytosol] + O-phosphoprotamine [cytosol] | several | - | CASK | -
HMR_9579No122: (No122) | 1.7361 prot_P21675 [extracellular] + pmet_HMR_9579 [cytosol] => ADP [cytosol] + O-phosphoprotamine [cytosol] | several | - | TAF1 | -
HMR_9579No123: (No123) | 1.7361 prot_Q96QS6 [extracellular] + pmet_HMR_9579 [cytosol] => ADP [cytosol] + O-phosphoprotamine [cytosol] | several | - | PSKH2 | -
HMR_9579No124: (No124) | 1.7361 prot_Q13153 [extracellular] + pmet_HMR_9579 [cytosol] => ADP [cytosol] + O-phosphoprotamine [cytosol] | several | - | PAK1 | -
HMR_9579No125: (No125) | 1.7361 prot_Q13315 [extracellular] + pmet_HMR_9579 [cytosol] => ADP [cytosol] + O-phosphoprotamine [cytosol] | several | - | ATM | -
HMR_9579No126: (No126) | 1.7361 prot_O14757 [extracellular] + pmet_HMR_9579 [cytosol] => ADP [cytosol] + O-phosphoprotamine [cytosol] | several | - | CHEK1 | -
HMR_9579No127: (No127) | 1.7361 prot_Q9UL54 [extracellular] + pmet_HMR_9579 [cytosol] => ADP [cytosol] + O-phosphoprotamine [cytosol] | several | - | TAOK2 | -
HMR_9579No128: (No128) | 1.7361 prot_Q9NRM7 [extracellular] + pmet_HMR_9579 [cytosol] => ADP [cytosol] + O-phosphoprotamine [cytosol] | several | - | LATS2 | -
HMR_9579No129: (No129) | 1.7361 prot_Q9Y6M4 [extracellular] + pmet_HMR_9579 [cytosol] => ADP [cytosol] + O-phosphoprotamine [cytosol] | several | - | CSNK1G3 | -
HMR_9579No130: (No130) | 1.7361 prot_Q8TDX7 [extracellular] + pmet_HMR_9579 [cytosol] => ADP [cytosol] + O-phosphoprotamine [cytosol] | several | - | NEK7 | -
HMR_9579No131: (No131) | 1.7361 prot_Q8TAS1 [extracellular] + pmet_HMR_9579 [cytosol] => ADP [cytosol] + O-phosphoprotamine [cytosol] | several | - | UHMK1 | -
HMR_9579No132: (No132) | 1.7361 prot_Q9NY57 [extracellular] + pmet_HMR_9579 [cytosol] => ADP [cytosol] + O-phosphoprotamine [cytosol] | several | - | STK32B | -
HMR_9579No133: (No133) | 1.7361 prot_Q38SD2 [extracellular] + pmet_HMR_9579 [cytosol] => ADP [cytosol] + O-phosphoprotamine [cytosol] | several | - | LRRK1 | -
HMR_9579No134: (No134) | 1.7361 prot_Q9UKE5 [extracellular] + pmet_HMR_9579 [cytosol] => ADP [cytosol] + O-phosphoprotamine [cytosol] | several | - | TNIK | -
HMR_9579No135: (No135) | 1.7361 prot_Q8WZ42 [extracellular] + pmet_HMR_9579 [cytosol] => ADP [cytosol] + O-phosphoprotamine [cytosol] | several | - | TTN | -
HMR_9579No136: (No136) | 1.7361 prot_O60566 [extracellular] + pmet_HMR_9579 [cytosol] => ADP [cytosol] + O-phosphoprotamine [cytosol] | several | - | BUB1B | -
HMR_9579No137: (No137) | 1.7361 prot_Q96Q15 [extracellular] + pmet_HMR_9579 [cytosol] => ADP [cytosol] + O-phosphoprotamine [cytosol] | several | - | SMG1 | -
HMR_9579No138: (No138) | 1.7361 prot_Q9BXM7 [extracellular] + pmet_HMR_9579 [cytosol] => ADP [cytosol] + O-phosphoprotamine [cytosol] | several | - | PINK1 | -
HMR_9579No139: (No139) | 1.7361 prot_P11801 [extracellular] + pmet_HMR_9579 [cytosol] => ADP [cytosol] + O-phosphoprotamine [cytosol] | several | - | PSKH1 | -
HMR_9579No140: (No140) | 1.7361 prot_O60229 [extracellular] + pmet_HMR_9579 [cytosol] => ADP [cytosol] + O-phosphoprotamine [cytosol] | several | - | KALRN | -
HMR_9579No141: (No141) | 1.7361 prot_Q8TDC3 [extracellular] + pmet_HMR_9579 [cytosol] => ADP [cytosol] + O-phosphoprotamine [cytosol] | several | - | BRSK1 | -
HMR_9579No142: (No142) | 1.7361 prot_Q7L7X3 [extracellular] + pmet_HMR_9579 [cytosol] => ADP [cytosol] + O-phosphoprotamine [cytosol] | several | - | TAOK1 | -
HMR_9579No143: (No143) | 1.7361 prot_Q9Y2K2 [extracellular] + pmet_HMR_9579 [cytosol] => ADP [cytosol] + O-phosphoprotamine [cytosol] | several | - | SIK3 | -
HMR_9579No144: (No144) | 1.7361 prot_Q86SG6 [extracellular] + pmet_HMR_9579 [cytosol] => ADP [cytosol] + O-phosphoprotamine [cytosol] | several | - | NEK8 | -
HMR_9579No145: (No145) | 1.7361 prot_O75676 [extracellular] + pmet_HMR_9579 [cytosol] => ADP [cytosol] + O-phosphoprotamine [cytosol] | several | - | RPS6KA4 | -
HMR_9579No146: (No146) | 1.7361 prot_Q96PN8 [extracellular] + pmet_HMR_9579 [cytosol] => ADP [cytosol] + O-phosphoprotamine [cytosol] | several | - | TSSK3 | -
HMR_9579No147: (No147) | 1.7361 prot_P49137 [extracellular] + pmet_HMR_9579 [cytosol] => ADP [cytosol] + O-phosphoprotamine [cytosol] | several | - | MAPKAPK2 | -
HMR_9579No148: (No148) | 1.7361 prot_Q86Z02 [extracellular] + pmet_HMR_9579 [cytosol] => ADP [cytosol] + O-phosphoprotamine [cytosol] | several | - | HIPK1 | -
HMR_9579No149: (No149) | 1.7361 prot_Q9NRP7 [extracellular] + pmet_HMR_9579 [cytosol] => ADP [cytosol] + O-phosphoprotamine [cytosol] | several | - | STK36 | -
HMR_9579No150: (No150) | 1.7361 prot_Q9H093 [extracellular] + pmet_HMR_9579 [cytosol] => ADP [cytosol] + O-phosphoprotamine [cytosol] | several | - | NUAK2 | -
HMR_9579No151: (No151) | 1.7361 prot_Q9NRH2 [extracellular] + pmet_HMR_9579 [cytosol] => ADP [cytosol] + O-phosphoprotamine [cytosol] | several | - | SNRK | -
HMR_9579No152: (No152) | 1.7361 prot_Q9UEE5 [extracellular] + pmet_HMR_9579 [cytosol] => ADP [cytosol] + O-phosphoprotamine [cytosol] | several | - | STK17A | -
HMR_9579No153: (No153) | 1.7361 prot_Q9Y3S1 [extracellular] + pmet_HMR_9579 [cytosol] => ADP [cytosol] + O-phosphoprotamine [cytosol] | several | - | WNK2 | -
HMR_9579No154: (No154) | 5.0505e-06 prot_Q14680 [extracellular] + pmet_HMR_9579 [cytosol] => ADP [cytosol] + O-phosphoprotamine [cytosol] | several | - | MELK | -
HMR_9579No155: (No155) | 1.7361 prot_Q86UX6 [extracellular] + pmet_HMR_9579 [cytosol] => ADP [cytosol] + O-phosphoprotamine [cytosol] | several | - | STK32C | -
HMR_9579No156: (No156) | 1.7361 prot_Q13418 [extracellular] + pmet_HMR_9579 [cytosol] => ADP [cytosol] + O-phosphoprotamine [cytosol] | several | - | ILK | -
HMR_9579No157: (No157) | 5.0505e-06 prot_P30291 [extracellular] + pmet_HMR_9579 [cytosol] => ADP [cytosol] + O-phosphoprotamine [cytosol] | several | - | WEE1 | -
HMR_9579No158: (No158) | 1.7361 prot_O43293 [extracellular] + pmet_HMR_9579 [cytosol] => ADP [cytosol] + O-phosphoprotamine [cytosol] | several | - | DAPK3 | -
HMR_9579No159: (No159) | 1.7361 prot_Q96C45 [extracellular] + pmet_HMR_9579 [cytosol] => ADP [cytosol] + O-phosphoprotamine [cytosol] | several | - | ULK4 | -
HMR_9579No160: (No160) | 1.7361 prot_Q12851 [extracellular] + pmet_HMR_9579 [cytosol] => ADP [cytosol] + O-phosphoprotamine [cytosol] | several | - | MAP4K2 | -
HMR_9579No161: (No161) | 2.1368e-06 prot_Q8NB16 [extracellular] + pmet_HMR_9579 [cytosol] => ADP [cytosol] + O-phosphoprotamine [cytosol] | several | - | MLKL | -
HMR_9579No162: (No162) | 1.7361 prot_Q9HCP0 [extracellular] + pmet_HMR_9579 [cytosol] => ADP [cytosol] + O-phosphoprotamine [cytosol] | several | - | CSNK1G1 | -
HMR_9579No163: (No163) | 1.7361 prot_Q8WU08 [extracellular] + pmet_HMR_9579 [cytosol] => ADP [cytosol] + O-phosphoprotamine [cytosol] | several | - | STK32A | -
HMR_9579No164: (No164) | 1.7361 prot_O43683 [extracellular] + pmet_HMR_9579 [cytosol] => ADP [cytosol] + O-phosphoprotamine [cytosol] | several | - | BUB1 | -
HMR_9579No165: (No165) | 1.7361 prot_Q9H0K1 [extracellular] + pmet_HMR_9579 [cytosol] => ADP [cytosol] + O-phosphoprotamine [cytosol] | several | - | SIK2 | -
HMR_9579No166: (No166) | 1.7361 prot_Q8N568 [extracellular] + pmet_HMR_9579 [cytosol] => ADP [cytosol] + O-phosphoprotamine [cytosol] | several | - | DCLK2 | -
HMR_9579No167: (No167) | 1.7361 prot_Q6DT37 [extracellular] + pmet_HMR_9579 [cytosol] => ADP [cytosol] + O-phosphoprotamine [cytosol] | several | - | CDC42BPG | -
HMR_9579No168: (No168) | 1.7361 prot_Q9NZJ5 [extracellular] + pmet_HMR_9579 [cytosol] => ADP [cytosol] + O-phosphoprotamine [cytosol] | several | - | EIF2AK3 | -
HMR_9579No169: (No169) | 1.7361 prot_Q96S44 [extracellular] + pmet_HMR_9579 [cytosol] => ADP [cytosol] + O-phosphoprotamine [cytosol] | several | - | TP53RK | -
HMR_9579No170: (No170) | 1.7361 prot_P00540 [extracellular] + pmet_HMR_9579 [cytosol] => ADP [cytosol] + O-phosphoprotamine [cytosol] | several | - | MOS | -
HMR_9579No171: (No171) | 1.7361 prot_O95747 [extracellular] + pmet_HMR_9579 [cytosol] => ADP [cytosol] + O-phosphoprotamine [cytosol] | several | - | OXSR1 | -
HMR_9579No172: (No172) | 1.7361 prot_Q8IWQ3 [extracellular] + pmet_HMR_9579 [cytosol] => ADP [cytosol] + O-phosphoprotamine [cytosol] | several | - | BRSK2 | -
HMR_9579No173: (No173) | 1.7361 prot_Q13535 [extracellular] + pmet_HMR_9579 [cytosol] => ADP [cytosol] + O-phosphoprotamine [cytosol] | several | - | ATR | -
HMR_9579No174: (No174) | 1.7361 prot_Q9UBS0 [extracellular] + pmet_HMR_9579 [cytosol] => ADP [cytosol] + O-phosphoprotamine [cytosol] | several | - | RPS6KB2 | -
HMR_9579No175: (No175) | 1.7361 prot_O75385 [extracellular] + pmet_HMR_9579 [cytosol] => ADP [cytosol] + O-phosphoprotamine [cytosol] | several | - | ULK1 | -
HMR_9579No176: (No176) | 1.7361 prot_P51812 [extracellular] + pmet_HMR_9579 [cytosol] => ADP [cytosol] + O-phosphoprotamine [cytosol] | several | - | RPS6KA3 | -
HMR_9579No177: (No177) | 1.7361 prot_Q9BXA6 [extracellular] + pmet_HMR_9579 [cytosol] => ADP [cytosol] + O-phosphoprotamine [cytosol] | several | - | TSSK6 | -
HMR_9579No178: (No178) | 1.7361 prot_O75460 [extracellular] + pmet_HMR_9579 [cytosol] => ADP [cytosol] + O-phosphoprotamine [cytosol] | several | - | ERN1 | -
HMR_9579No179: (No179) | 1.7361 prot_O14976 [extracellular] + pmet_HMR_9579 [cytosol] => ADP [cytosol] + O-phosphoprotamine [cytosol] | several | - | GAK | -
HMR_9579No180: (No180) | 1.7361 prot_Q96GD4 [extracellular] + pmet_HMR_9579 [cytosol] => ADP [cytosol] + O-phosphoprotamine [cytosol] | several | - | AURKB | -
HMR_9579No181: (No181) | 1.7361 prot_Q8N752 [extracellular] + pmet_HMR_9579 [cytosol] => ADP [cytosol] + O-phosphoprotamine [cytosol] | several | - | CSNK1A1L | -
HMR_9579No182: (No182) | 1.7361 prot_Q13177 [extracellular] + pmet_HMR_9579 [cytosol] => ADP [cytosol] + O-phosphoprotamine [cytosol] | several | - | PAK2 | -
HMR_9579No183: (No183) | 1.7361 prot_Q6ZMQ8 [extracellular] + pmet_HMR_9579 [cytosol] => ADP [cytosol] + O-phosphoprotamine [cytosol] | several | - | LMTK1 | -
HMR_9579No184: (No184) | 1.7361 prot_P53671 [extracellular] + pmet_HMR_9579 [cytosol] => ADP [cytosol] + O-phosphoprotamine [cytosol] | several | - | LIMK2 | -
HMR_9579No185: (No185) | 1.7361 prot_P57078 [extracellular] + pmet_HMR_9579 [cytosol] => ADP [cytosol] + O-phosphoprotamine [cytosol] | several | - | RIPK4 | -
HMR_9579No186: (No186) | 1.7361 prot_O96017 [extracellular] + pmet_HMR_9579 [cytosol] => ADP [cytosol] + O-phosphoprotamine [cytosol] | several | - | CHEK2 | -
HMR_9579No187: (No187) | 1.7361 prot_P51617 [extracellular] + pmet_HMR_9579 [cytosol] => ADP [cytosol] + O-phosphoprotamine [cytosol] | several | - | IRAK1 | -
HMR_9579No188: (No188) | 1.7361 prot_Q9UPE1 [extracellular] + pmet_HMR_9579 [cytosol] => ADP [cytosol] + O-phosphoprotamine [cytosol] | several | - | SRPK3 | -
HMR_9579No189: (No189) | 1.7361 prot_P11274 [extracellular] + pmet_HMR_9579 [cytosol] => ADP [cytosol] + O-phosphoprotamine [cytosol] | several | - | BCR | -
HMR_9579No190: (No190) | 2.1368e-06 prot_P31321 [extracellular] + pmet_HMR_9579 [cytosol] => ADP [cytosol] + O-phosphoprotamine [cytosol] | several | - | PRKAR1B | -
HMR_9579No191: (No191) | 1.7361 prot_Q52WX2 [extracellular] + pmet_HMR_9579 [cytosol] => ADP [cytosol] + O-phosphoprotamine [cytosol] | several | - | SBK1 | -
HMR_9579No192: (No192) | 1.7361 prot_Q5S007 [extracellular] + pmet_HMR_9579 [cytosol] => ADP [cytosol] + O-phosphoprotamine [cytosol] | several | - | LRRK2 | -
HMR_9579No193: (No193) | 1.7361 prot_Q9BXU1 [extracellular] + pmet_HMR_9579 [cytosol] => ADP [cytosol] + O-phosphoprotamine [cytosol] | several | - | STK31 | -
HMR_9579No194: (No194) | 1.7361 prot_Q99570 [extracellular] + pmet_HMR_9579 [cytosol] => ADP [cytosol] + O-phosphoprotamine [cytosol] | several | - | PIK3R4 | -
HMR_9579No195: (No195) | 1.7361 prot_Q9BYP7 [extracellular] + pmet_HMR_9579 [cytosol] => ADP [cytosol] + O-phosphoprotamine [cytosol] | several | - | WNK3 | -
HMR_9579No196: (No196) | 1.7361 prot_P53355 [extracellular] + pmet_HMR_9579 [cytosol] => ADP [cytosol] + O-phosphoprotamine [cytosol] | several | - | DAPK1 | -
HMR_9579No197: (No197) | 1.7361 prot_Q6P3R8 [extracellular] + pmet_HMR_9579 [cytosol] => ADP [cytosol] + O-phosphoprotamine [cytosol] | several | - | NEK5 | -
HMR_9579No198: (No198) | 1.7361 prot_Q9NWZ3 [extracellular] + pmet_HMR_9579 [cytosol] => ADP [cytosol] + O-phosphoprotamine [cytosol] | several | - | IRAK4 | -
HMR_9579No199: (No199) | 1.7361 prot_Q86V86 [extracellular] + pmet_HMR_9579 [cytosol] => ADP [cytosol] + O-phosphoprotamine [cytosol] | several | - | PIM3 | -
HMR_9579No200: (No200) | 1.7361 prot_Q9UKI8 [extracellular] + pmet_HMR_9579 [cytosol] => ADP [cytosol] + O-phosphoprotamine [cytosol] | several | - | TLK1 | -
HMR_9579No201: (No201) | 1.7361 prot_Q9UEW8 [extracellular] + pmet_HMR_9579 [cytosol] => ADP [cytosol] + O-phosphoprotamine [cytosol] | several | - | STK39 | -
HMR_9579No202: (No202) | 1.7361 prot_Q9Y5S2 [extracellular] + pmet_HMR_9579 [cytosol] => ADP [cytosol] + O-phosphoprotamine [cytosol] | several | - | CDC42BPB | -
HMR_9579No203: (No203) | 1.7361 prot_P49842 [extracellular] + pmet_HMR_9579 [cytosol] => ADP [cytosol] + O-phosphoprotamine [cytosol] | several | - | WHR1 | -
HMR_9579No204: (No204) | 1.7361 prot_Q96PF2 [extracellular] + pmet_HMR_9579 [cytosol] => ADP [cytosol] + O-phosphoprotamine [cytosol] | several | - | TSSK2 | -
HMR_9579No205: (No205) | 1.7361 prot_Q9Y2H1 [extracellular] + pmet_HMR_9579 [cytosol] => ADP [cytosol] + O-phosphoprotamine [cytosol] | several | - | STK38L | -
HMR_9579No206: (No206) | 1.7361 prot_Q9BXA7 [extracellular] + pmet_HMR_9579 [cytosol] => ADP [cytosol] + O-phosphoprotamine [cytosol] | several | - | TSSK1B | -
HMR_9579No207: (No207) | 1.7361 prot_P49674 [extracellular] + pmet_HMR_9579 [cytosol] => ADP [cytosol] + O-phosphoprotamine [cytosol] | several | - | CSNK1E | -
HMR_9579No208: (No208) | 5.0505e-06 prot_P0C1S8 [extracellular] + pmet_HMR_9579 [cytosol] => ADP [cytosol] + O-phosphoprotamine [cytosol] | several | - | WEE2 | -
HMR_9579No209: (No209) | 1.7361 prot_P78527 [extracellular] + pmet_HMR_9579 [cytosol] => ADP [cytosol] + O-phosphoprotamine [cytosol] | several | - | - | -